Lysine biosynthesis in Lacticaseibacillus thailandensis DSM 22698 = JCM 13996
Subsystem of Lactobacillus thailandensis DSM 22698 = JCM 13996 (Tjmoutinho/Lactobacillus), a genome-scale metabolic model of Lacticaseibacillus thailandensis DSM 22698 = JCM 13996. It holds 6 reactions and 4 genes.
The model file names no subsystems; reactions are grouped by the subsystem or pathway that their identifiers have in BiGG, VMH, KEGG or MetaCyc, so a group may be only a fragment of its pathway.

1. N6-Acetyl-LL-2,6-diaminoheptanedioate amidohydrolase (rxn01972_c), EC 3.5.1.47
   H2O + N-acetyl-LL-2,6-diaminopimelate <=> Acetate + LL-2,6-Diaminopimelate  (cytosol)
   Genes: 1423810_._3_._peg_._2300 or 1423810_._3_._peg_._2301

2. rxn03012 (rxn03012_c), EC 3.5.99.-
   L-2-Amino-6-oxopimelate => H2O + H+ + tetrahydrodipicolinate  (cytosol)

3. Acetyl-CoA:L-2,3,4,5-tetrahydrodipicolinate N2-acetyltransferase (rxn03030_c), EC 2.3.1.89
   H2O + Acetyl-CoA + tetrahydrodipicolinate <=> CoA + L-2-Acetamido-6-oxopimelate  (cytosol)
   Genes: 1423810_._3_._peg_._2298

4. meso-2,6-diaminoheptanedioate carboxy-lyase (L-lysine-forming) (rxn00313_c), EC 4.1.1.20
   H+ + meso-2,6-Diaminopimelate => CO2 + L-Lysine  (cytosol)
   Genes: 1423810_._3_._peg_._2296

5. UDP-N-acetylmuramoyl-L-alanyl-D-glutamate:(L)-meso-2,6-diaminoheptanedioate gamma-ligase (ADP-forming) (rxn02011_c), EC 6.3.2.13
   ATP + meso-2,6-Diaminopimelate + UDP-N-acetylmuramoyl-L-alanyl-D-glutamate => ADP + Phosphate + H+ + UDP-N-acetylmuramoyl-L-alanyl-D-gamma-glutamyl-meso-2-6-diaminopimelate  (cytosol)

6. UDP-N-acetylmuramoyl-L-alanyl-D-glutamyl-meso-2,6-diaminoheptanedioate:D-alanyl-D-alanine ligase(ADP-forming) (rxn03164_c), EC 6.3.2.10, 6.3.2.15
   ATP + Ala-Ala + UDP-N-acetylmuramoyl-L-alanyl-D-gamma-glutamyl-meso-2-6-diaminopimelate => ADP + Phosphate + H+ + UDP-N-acetylmuramoyl-L-alanyl-D-glutamyl-6-carboxy-L-lysyl-D-alanyl- D-alanine  (cytosol)